A KEGG organism pathway
Organism: Planctellipticum variicoloris (Prokaryotes > Bacteria > Planctomycetota > Planctellipticum)
Projected from a reference pathway through KEGG orthologs, so not all of it need apply to this organism.

[Reaction sequence 1]
Step 1: L-Glutamyl-tRNA(Glu) => (S)-4-Amino-5-oxopentanoate. L-Glutamyl-tRNA(Glu) + NADPH + H+ <=> (S)-4-Amino-5-oxopentanoate + tRNA(Glu) + NADP+ (R04109, EC 1.2.1.70). Catalysed by glutamyl-tRNA reductase: hemA (SH412_002465).
Step 2: (S)-4-Amino-5-oxopentanoate => 5-Aminolevulinate. 5-Aminolevulinate <=> (S)-4-Amino-5-oxopentanoate (R02272, EC 5.4.3.8). Catalysed by glutamate-1-semialdehyde 2,1-aminomutase: hemL (SH412_001372), SH412_001568, SH412_004082.
Step 3: 5-Aminolevulinate => Porphobilinogen. 2 5-Aminolevulinate <=> Porphobilinogen + 2 H2O (R00036, EC 4.2.1.24). Catalysed by porphobilinogen synthase: hemB (SH412_001292).
Step 4: Porphobilinogen => Hydroxymethylbilane. 4 Porphobilinogen + H2O <=> Hydroxymethylbilane + 4 Ammonia (R00084, EC 2.5.1.61). Catalysed by hydroxymethylbilane synthase: hemC (SH412_004422).
Step 5: Hydroxymethylbilane => Uroporphyrinogen III. Hydroxymethylbilane <=> Uroporphyrinogen III + H2O (R03165, EC 4.2.1.75). Catalysed by uroporphyrinogen-III synthase: SH412_003355; uroporphyrinogen III methyltransferase / synthase: cobA (SH412_000756).
Step 6: Uroporphyrinogen III => Coproporphyrinogen III. Uroporphyrinogen III <=> Coproporphyrinogen III + 4 CO2 (R03197, EC 4.1.1.37). Catalysed by uroporphyrinogen decarboxylase: hemE (SH412_003347).
Step 7: Coproporphyrinogen III => Coproporphyrin III. Coproporphyrinogen III + 3 Oxygen <=> Coproporphyrin III + 3 Hydrogen peroxide (R04178, EC 1.3.3.15). Catalysed by protoporphyrinogen/coproporphyrinogen III oxidase: hemG (SH412_003346).
Step 8: Coproporphyrin III => Fe-coproporphyrin III. Fe-coproporphyrin III + 2 H+ <=> Coproporphyrin III + Fe2+ (R11329, EC 4.99.1.9). Catalysed by protoporphyrin/coproporphyrin ferrochelatase: SH412_001495.
Step 9: Fe-coproporphyrin III => Heme. Fe-coproporphyrin III + 2 Hydrogen peroxide <=> Heme + 2 CO2 + 4 H2O (R11522, EC 1.3.98.5). Catalysed by hydrogen peroxide-dependent heme synthase: SH412_005518.

[Reaction sequence 2]
Step 1: UMP <=> UDP. ATP + UMP <=> ADP + UDP (R00158, EC 2.7.4.22). Catalysed by uridylate kinase: pyrH (SH412_000744).
Step 2: UDP <=> UTP. ATP + UDP <=> ADP + UTP (R00156, EC 2.7.4.6). Catalysed by nucleoside-diphosphate kinase: ndk (SH412_003706).
Step 3: UTP => CTP. ATP + UTP + Ammonia <=> ADP + Orthophosphate + CTP (R00571, EC 6.3.4.2). Catalysed by CTP synthase: SH412_001420. Alternatively: ATP + UTP + L-Glutamine + H2O <=> ADP + Orthophosphate + CTP + L-Glutamate (R00573, EC 6.3.4.2). Catalysed by CTP synthase: SH412_001420.
Step 4: CTP <=> CDP. ATP + CDP <=> ADP + CTP (R00570, EC 2.7.4.6). Catalysed by nucleoside-diphosphate kinase: ndk.

[Reaction sequence 3]
Step 1: L-Aspartate => Iminoaspartate. L-Aspartate + Oxygen <=> Iminoaspartate + Hydrogen peroxide (R00481, EC 1.4.3.16). Catalysed by L-aspartate oxidase: nadB (SH412_001147).
Step 2: Iminoaspartate => Quinolinate. Quinolinate + 2 H2O + Orthophosphate <=> Iminoaspartate + Glycerone phosphate (R04292, EC 2.5.1.72). Catalysed by quinolinate synthase: nadA (SH412_003583).
Step 3: Quinolinate => Nicotinate D-ribonucleotide. Nicotinate D-ribonucleotide + Diphosphate + CO2 <=> Quinolinate + 5-Phospho-alpha-D-ribose 1-diphosphate (R03348, EC 2.4.2.19). Catalysed by nicotinate-nucleotide pyrophosphorylase (carboxylating): nadC (SH412_001242).
Step 4: Nicotinate D-ribonucleotide => Deamino-NAD+. ATP + Nicotinate D-ribonucleotide <=> Diphosphate + Deamino-NAD+ (R03005, EC 2.7.7.18). Catalysed by nicotinate-nucleotide adenylyltransferase: nadD (SH412_000592).
Step 5: Deamino-NAD+ => NAD+. ATP + Deamino-NAD+ + L-Glutamine + H2O <=> AMP + Diphosphate + NAD+ + L-Glutamate (R00257, EC 6.3.5.1). Catalysed by NAD+ synthase (glutamine-hydrolysing): SH412_000388.

[Reaction sequence 4]
Step 1: Pantothenate => D-4'-Phosphopantothenate. ATP + Pantothenate <=> ADP + D-4'-Phosphopantothenate (R03018, EC 2.7.1.33). Catalysed by type III pantothenate kinase: SH412_003951.
Step 2: D-4'-Phosphopantothenate => (R)-4'-Phosphopantothenoyl-L-cysteine. CTP + D-4'-Phosphopantothenate + L-Cysteine <=> CMP + Diphosphate + (R)-4'-Phosphopantothenoyl-L-cysteine (R04231, EC 6.3.2.5). Catalysed by phosphopantothenoylcysteine decarboxylase / phosphopantothenate---cysteine ligase: SH412_004177.
Step 3: (R)-4'-Phosphopantothenoyl-L-cysteine => Pantetheine 4'-phosphate. (R)-4'-Phosphopantothenoyl-L-cysteine <=> Pantetheine 4'-phosphate + CO2 (R03269, EC 4.1.1.36). Catalysed by phosphopantothenoylcysteine decarboxylase / phosphopantothenate---cysteine ligase: SH412_004177.
Step 4: Pantetheine 4'-phosphate => Dephospho-CoA. ATP + Pantetheine 4'-phosphate <=> Diphosphate + Dephospho-CoA (R03035, EC 2.7.7.3). Catalysed by pantetheine-phosphate adenylyltransferase: coaD (SH412_001716).
Step 5: Dephospho-CoA => CoA. ATP + Dephospho-CoA <=> ADP + CoA (R00130, EC 2.7.1.24). Catalysed by dephospho-CoA kinase: coaE (SH412_001236).

[Reaction sequence 5]
Step 1: Pimeloyl-[acyl-carrier protein] => 8-Amino-7-oxononanoate. Pimeloyl-[acyl-carrier protein] + L-Alanine <=> 8-Amino-7-oxononanoate + Acyl-carrier protein + CO2 (R10124, EC 2.3.1.47). Catalysed by 8-amino-7-oxononanoate synthase: bioF (SH412_002450).
Step 2: New starting compound: Pimeloyl-CoA => 8-Amino-7-oxononanoate. Pimeloyl-CoA + L-Alanine <=> 8-Amino-7-oxononanoate + CoA + CO2 (R03210, EC 2.3.1.47). Catalysed by 8-amino-7-oxononanoate synthase: bioF.
Step 3: 8-Amino-7-oxononanoate => 7,8-Diaminononanoate. S-Adenosyl-L-methionine + 8-Amino-7-oxononanoate <=> S-Adenosyl-4-methylthio-2-oxobutanoate + 7,8-Diaminononanoate (R03231, EC 2.6.1.62). Catalysed by adenosylmethionine---8-amino-7-oxononanoate aminotransferase: bioA (SH412_003851).
Step 4: 7,8-Diaminononanoate => Dethiobiotin. ATP + 7,8-Diaminononanoate + CO2 <=> ADP + Orthophosphate + Dethiobiotin (R03182, EC 6.3.3.3). Catalysed by dethiobiotin synthetase: bioD (SH412_001623).
Step 5: Dethiobiotin => Biotin. Dethiobiotin + Sulfur donor + 2 S-Adenosyl-L-methionine + 2 e- + 2 H+ <=> Biotin + 2 L-Methionine + 2 5'-Deoxyadenosine (R01078, EC 2.8.1.6). Catalysed by biotin synthase: bioB (SH412_002262).

[Reaction sequence 6]
Step 1: GTP => (8S)-3',8-Cyclo-7,8-dihydroguanosine 5'-triphosphate. GTP + S-Adenosyl-L-methionine + Reduced acceptor <=> (8S)-3',8-Cyclo-7,8-dihydroguanosine 5'-triphosphate + 5'-Deoxyadenosine + L-Methionine + Acceptor (R09394, EC 4.1.99.22). Catalysed by GTP 3',8-cyclase: moaA (SH412_000780).
Step 2: (8S)-3',8-Cyclo-7,8-dihydroguanosine 5'-triphosphate => Precursor Z. (8S)-3',8-Cyclo-7,8-dihydroguanosine 5'-triphosphate + H2O <=> Precursor Z + Diphosphate (R11372, EC 4.6.1.17). Catalysed by cyclic pyranopterin monophosphate synthase: moaC (SH412_005403).
Step 3: Precursor Z => Molybdopterin. Precursor Z + 2 Thiocarboxy-[sulfur-carrier protein] <=> Molybdopterin + 2 Sulfur-carrier protein (R09395, EC 2.8.1.12). Catalysed by molybdopterin synthase catalytic subunit: SH412_000779.
Step 4: Molybdopterin => Adenylated molybdopterin. ATP + Molybdopterin <=> Diphosphate + Adenylated molybdopterin (R09726, EC 2.7.7.75). Catalysed by molybdopterin adenylyltransferase: mog (SH412_001296).
Step 5: Adenylated molybdopterin => Molybdoenzyme molybdenum cofactor. Adenylated molybdopterin + Molybdate <=> Molybdoenzyme molybdenum cofactor + AMP + H2O (R09735, EC 2.10.1.1). Catalysed by molybdopterin molybdotransferase: SH412_004501.

[Reaction sequence 7]
Step 1: IMP => N6-(1,2-Dicarboxyethyl)-AMP. GTP + IMP + L-Aspartate <=> GDP + Orthophosphate + N6-(1,2-Dicarboxyethyl)-AMP (R01135, EC 6.3.4.4). Catalysed by adenylosuccinate synthase: SH412_004471.
Step 2: N6-(1,2-Dicarboxyethyl)-AMP => AMP. N6-(1,2-Dicarboxyethyl)-AMP <=> Fumarate + AMP (R01083, EC 4.3.2.2). Catalysed by adenylosuccinate lyase: purB (SH412_001024).
Step 3: AMP => ADP. ATP + AMP <=> 2 ADP (R00127, EC 2.7.4.3). Catalysed by adenylate kinase: SH412_000470, SH412_004241.
Step 4: ADP => ATP. ATP + NDP <=> ADP + Nucleoside triphosphate (R00331, EC 2.7.4.6). Catalysed by nucleoside-diphosphate kinase: ndk.

[Reaction sequence 8]
Step 1: Octanoyl-[acp] => [Lipoyl-carrier protein E2]-N6-octanoyl-L-lysine. Octanoyl-[acp] + Lipoyl-carrier protein E2 <=> [Lipoyl-carrier protein E2]-N6-octanoyl-L-lysine + Acyl-carrier protein (R12427, EC 2.3.1.181). Catalysed by lipoyl(octanoyl) transferase: SH412_000922.
Step 2: [Lipoyl-carrier protein E2]-N6-octanoyl-L-lysine => Enzyme N6-(dihydrolipoyl)lysine. [Lipoyl-carrier protein E2]-N6-octanoyl-L-lysine + [Fe-S] cluster scaffold protein carrying a [4Fe-4S]2+ cluster + 2 S-Adenosyl-L-methionine + 2 Reduced [2Fe-2S] ferredoxin + 8 H+ <=> Enzyme N6-(dihydrolipoyl)lysine + [Fe-S] cluster scaffold protein + 2 Hydrogen sulfide + 4 Fe2+ + 2 L-Methionine + 2 5'-Deoxyadenosine + 2 Oxidized [2Fe-2S] ferredoxin (R12423, EC 2.8.1.8). Catalysed by lipoyl synthase: lipA (SH412_000923).
Step 3: From the substrate of step 1: Octanoyl-[acp] => [Glycine cleavage system H]-N6-octanoyl-L-lysine. Octanoyl-[acp] + Glycine cleavage system H <=> [Glycine cleavage system H]-N6-octanoyl-L-lysine + Acyl-carrier protein (R12428, EC 2.3.1.181). Catalysed by lipoyl(octanoyl) transferase: SH412_000922; lipoyl(octanoyl) transferase: SH412_003497.
Step 4: [Glycine cleavage system H]-N6-octanoyl-L-lysine => Dihydrolipoylprotein. [Glycine cleavage system H]-N6-octanoyl-L-lysine + [Fe-S] cluster scaffold protein carrying a [4Fe-4S]2+ cluster + 2 S-Adenosyl-L-methionine + 2 Reduced [2Fe-2S] ferredoxin + 8 H+ <=> Dihydrolipoylprotein + [Fe-S] cluster scaffold protein + 2 Hydrogen sulfide + 4 Fe2+ + 2 L-Methionine + 2 5'-Deoxyadenosine + 2 Oxidized [2Fe-2S] ferredoxin (R12424, EC 2.8.1.8). Catalysed by lipoyl synthase: lipA.

[Reaction sequence 9 (genes listed for only part of it)]
Step 1: L-Glutamate => L-Glutamyl-tRNA(Glu). tRNA(Glu) + L-Glutamate + ATP <=> L-Glutamyl-tRNA(Glu) + Diphosphate + AMP (R05578, EC 6.1.1.17). Catalysed by glutamyl-tRNA synthetase: gluQRS (SH412_003395), gltX (SH412_005185).
Step 2: L-Glutamyl-tRNA(Glu) => (S)-4-Amino-5-oxopentanoate. Reaction R04109 (hemA), as in step 1 of reaction sequence 1.
Step 3: (S)-4-Amino-5-oxopentanoate => 5-Aminolevulinate. Reaction R02272 (hemL, SH412_001568, SH412_004082), as in step 2 of reaction sequence 1.
Step 4: 5-Aminolevulinate => Porphobilinogen. Reaction R00036 (hemB), as in step 3 of reaction sequence 1.
Step 5: Porphobilinogen => Hydroxymethylbilane. Reaction R00084 (hemC), as in step 4 of reaction sequence 1.
Step 6: Hydroxymethylbilane => Uroporphyrinogen III. Reaction R03165 (SH412_003355, cobA), as in step 5 of reaction sequence 1.
Step 7: Uroporphyrinogen III => Coproporphyrinogen III. Reaction R03197 (hemE), as in step 6 of reaction sequence 1.
Step 8: Coproporphyrinogen III => Protoporphyrinogen IX. Reaction R03220 or R06895. No gene is listed for this step.
Step 9: Protoporphyrinogen IX => Protoporphyrin. Protoporphyrinogen IX + 3 Oxygen <=> Protoporphyrin + 3 Hydrogen peroxide (R03222, EC 1.3.3.4). Catalysed by protoporphyrinogen/coproporphyrinogen III oxidase: hemG.
Step 10: Protoporphyrin => Heme. Protoporphyrin + Fe2+ <=> Heme + 2 H+ (R00310, EC 4.98.1.1). Catalysed by protoporphyrin/coproporphyrin ferrochelatase: SH412_001495.

[Reaction sequence 10 (genes listed for only part of it)]
Step 1: GTP => 2,5-Diamino-6-(5-phospho-D-ribosylamino)pyrimidin-4(3H)-one. GTP + 4 H2O <=> Formate + 2,5-Diamino-6-(5-phospho-D-ribosylamino)pyrimidin-4(3H)-one + 2 Orthophosphate (R00425, EC 3.5.4.25). Catalysed by 3,4-dihydroxy 2-butanone 4-phosphate synthase / GTP cyclohydrolase II: ribA (SH412_003585).
Step 2: 2,5-Diamino-6-(5-phospho-D-ribosylamino)pyrimidin-4(3H)-one => 5-Amino-6-(5'-phosphoribosylamino)uracil. 2,5-Diamino-6-(5-phospho-D-ribosylamino)pyrimidin-4(3H)-one + H2O <=> 5-Amino-6-(5'-phosphoribosylamino)uracil + Ammonia (R03459, EC 3.5.4.26). Catalysed by diaminohydroxyphosphoribosylaminopyrimidine deaminase / 5-amino-6-(5-phosphoribosylamino)uracil reductase: ribD (SH412_000348).
Step 3: 5-Amino-6-(5'-phosphoribosylamino)uracil => 5-Amino-6-(5'-phospho-D-ribitylamino)uracil. 5-Amino-6-(5'-phospho-D-ribitylamino)uracil + NADP+ <=> 5-Amino-6-(5'-phosphoribosylamino)uracil + NADPH + H+ (R03458, EC 1.1.1.193). Catalysed by diaminohydroxyphosphoribosylaminopyrimidine deaminase / 5-amino-6-(5-phosphoribosylamino)uracil reductase: ribD.
Step 4: 5-Amino-6-(5'-phospho-D-ribitylamino)uracil => 5-Amino-6-(1-D-ribitylamino)uracil. Reaction R07280. No gene is listed for this step.
Step 5: New starting compound: D-Ribulose 5-phosphate => L-3,4-Dihydroxybutan-2-one 4-phosphate. D-Ribulose 5-phosphate <=> L-3,4-Dihydroxybutan-2-one 4-phosphate + Formate (R07281, EC 4.1.99.12). Catalysed by 3,4-dihydroxy 2-butanone 4-phosphate synthase / GTP cyclohydrolase II: ribA.
Step 6: 5-Amino-6-(1-D-ribitylamino)uracil + L-3,4-Dihydroxybutan-2-one 4-phosphate => 6,7-Dimethyl-8-(D-ribityl)lumazine. 5-Amino-6-(1-D-ribitylamino)uracil + L-3,4-Dihydroxybutan-2-one 4-phosphate <=> 6,7-Dimethyl-8-(D-ribityl)lumazine + 2 H2O + Orthophosphate (R04457, EC 2.5.1.78). Catalysed by 6,7-dimethyl-8-ribityllumazine synthase: ribE (SH412_001238).
Step 7: 6,7-Dimethyl-8-(D-ribityl)lumazine => Riboflavin. 2 6,7-Dimethyl-8-(D-ribityl)lumazine <=> Riboflavin + 5-Amino-6-(1-D-ribitylamino)uracil (R00066, EC 2.5.1.9). Catalysed by riboflavin synthase: SH412_003294.
Step 8: Riboflavin => FMN. ATP + Riboflavin <=> ADP + FMN (R00549, EC 2.7.1.26). Catalysed by riboflavin kinase / FMN adenylyltransferase: SH412_005577.
Step 9: FMN => FAD. ATP + FMN <=> Diphosphate + FAD (R00161, EC 2.7.7.2). Catalysed by riboflavin kinase / FMN adenylyltransferase: SH412_005577.

[Reaction sequence 11 (genes listed for only part of it)]
Step 1: Malonyl-[acyl-carrier protein] => Malonyl-[acp] methyl ester. Reaction R09543. No gene is listed for this step.
Step 2: Malonyl-[acp] methyl ester => 3-Ketoglutaryl-[acp] methyl ester. Malonyl-[acp] methyl ester + Malonyl-[acyl-carrier protein] <=> 3-Ketoglutaryl-[acp] methyl ester + CO2 + Acyl-carrier protein (R10115, EC 2.3.1.179). Catalysed by 3-oxoacyl-[acyl-carrier-protein] synthase II: SH412_001163, SH412_003172, fabF (SH412_003335), fabF (SH412_003894), SH412_005141.
Step 3: 3-Ketoglutaryl-[acp] methyl ester => 3-Hydroxyglutaryl-[acp] methyl ester. 3-Ketoglutaryl-[acp] methyl ester + NADPH + H+ <=> 3-Hydroxyglutaryl-[acp] methyl ester + NADP+ (R10116, EC 1.1.1.100). Catalysed by 3-oxoacyl-[acyl-carrier protein] reductase: SH412_002199, SH412_002755, SH412_003703, fabG (SH412_003897), SH412_004106, fabG (SH412_005385).
Step 4: 3-Hydroxyglutaryl-[acp] methyl ester => Enoylglutaryl-[acp] methyl ester. 3-Hydroxyglutaryl-[acp] methyl ester <=> Enoylglutaryl-[acp] methyl ester + H2O (R10117, EC 4.2.1.59). Catalysed by 3-hydroxyacyl-[acyl-carrier-protein] dehydratase: SH412_001233, SH412_003895, SH412_003898.
Step 5: Enoylglutaryl-[acp] methyl ester => Glutaryl-[acp] methyl ester. Enoylglutaryl-[acp] methyl ester + NADPH + H+ <=> Glutaryl-[acp] methyl ester + NADP+ (R10118, EC 1.3.1.10). Catalysed by enoyl-[acyl-carrier protein] reductase I: SH412_004394.
Step 6: Glutaryl-[acp] methyl ester => 3-Ketopimeloyl-[acp] methyl ester. Glutaryl-[acp] methyl ester + Malonyl-[acyl-carrier protein] <=> 3-Ketopimeloyl-[acp] methyl ester + CO2 + Acyl-carrier protein (R10119, EC 2.3.1.179). Catalysed by 3-oxoacyl-[acyl-carrier-protein] synthase II: SH412_001163, SH412_003172, fabF, SH412_005141.
Step 7: 3-Ketopimeloyl-[acp] methyl ester => 3-Hydroxypimeloyl-[acp] methyl ester. 3-Ketopimeloyl-[acp] methyl ester + NADPH + H+ <=> 3-Hydroxypimeloyl-[acp] methyl ester + NADP+ (R10120, EC 1.1.1.100). Catalysed by 3-oxoacyl-[acyl-carrier protein] reductase: SH412_002199, SH412_002755, SH412_003703, fabG, SH412_004106.
Step 8: 3-Hydroxypimeloyl-[acp] methyl ester => Enoylpimeloyl-[acp] methyl ester. 3-Hydroxypimeloyl-[acp] methyl ester <=> Enoylpimeloyl-[acp] methyl ester + H2O (R10121, EC 4.2.1.59). Catalysed by 3-hydroxyacyl-[acyl-carrier-protein] dehydratase: SH412_001233, SH412_003895, SH412_003898.
Step 9: Enoylpimeloyl-[acp] methyl ester => Pimeloyl-[acyl-carrier protein] methyl ester. Enoylpimeloyl-[acp] methyl ester + NADPH + H+ <=> Pimeloyl-[acyl-carrier protein] methyl ester + NADP+ (R10122, EC 1.3.1.10). Catalysed by enoyl-[acyl-carrier protein] reductase I: SH412_004394.
Step 10: Pimeloyl-[acyl-carrier protein] methyl ester => Pimeloyl-[acyl-carrier protein]. Reaction R09725. No gene is listed for this step.

[Reaction sequence 12]
Step 1: L-Glutamine => Carbamoyl phosphate. 2 ATP + L-Glutamine + HCO3- + H2O <=> 2 ADP + Orthophosphate + L-Glutamate + Carbamoyl phosphate (R00575, EC 6.3.5.5). Catalysed by carbamoyl-phosphate synthase large subunit: carB (SH412_000401); carbamoyl-phosphate synthase small subunit: carA (SH412_003705).
Step 2: Carbamoyl phosphate => N-Carbamoyl-L-aspartate. Carbamoyl phosphate + L-Aspartate <=> Orthophosphate + N-Carbamoyl-L-aspartate (R01397, EC 2.1.3.2). Catalysed by aspartate carbamoyltransferase catalytic subunit: SH412_002948.
Step 3: N-Carbamoyl-L-aspartate => (S)-Dihydroorotate. (S)-Dihydroorotate + H2O <=> N-Carbamoyl-L-aspartate (R01993, EC 3.5.2.3). Catalysed by dihydroorotase: SH412_001576, SH412_002138, SH412_002949.
Step 4: (S)-Dihydroorotate => Orotate. (S)-Dihydroorotate + Fumarate <=> Orotate + Succinate (R01867, EC 1.3.98.1). Catalysed by dihydroorotate dehydrogenase (fumarate): SH412_002980. Alternatively: (S)-Dihydroorotate + NAD+ <=> Orotate + H+ + NADH (R01869, EC 1.3.1.14). Catalysed by dihydroorotate dehydrogenase electron transfer subunit: SH412_000342; dihydroorotate dehydrogenase (NAD+) catalytic subunit: SH412_001444.
Step 5: Orotate + 5-Phospho-alpha-D-ribose 1-diphosphate => Orotidine 5'-phosphate. Orotidine 5'-phosphate + Diphosphate <=> Orotate + 5-Phospho-alpha-D-ribose 1-diphosphate (R01870, EC 2.4.2.10). Catalysed by orotate phosphoribosyltransferase: pyrE (SH412_004491).
Step 6: Orotidine 5'-phosphate => UMP. Orotidine 5'-phosphate <=> UMP + CO2 (R00965, EC 4.1.1.23). Catalysed by orotidine-5'-phosphate decarboxylase: pyrF (SH412_004308).

[Reaction sequence 13 (genes listed for only part of it)]
Step 1: Sulfur-carrier protein => Adenylyl-[sulfur-carrier protein]. Sulfur-carrier protein + ATP <=> Adenylyl-[sulfur-carrier protein] + Diphosphate (R07459, EC 2.7.7.73). Catalysed by sulfur carrier protein ThiS adenylyltransferase: SH412_004671.
Step 2: Adenylyl-[sulfur-carrier protein] => Thiocarboxy-[sulfur-carrier protein]. Reaction R07461. No gene is listed for this step.
Step 3: New starting compound: Glycine => Iminoglycine. Glycine + Oxygen <=> Iminoglycine + Hydrogen peroxide (R07463, EC 1.4.3.19). Catalysed by glycine oxidase: thiO (SH412_002784).
Step 4: 1-Deoxy-D-xylulose 5-phosphate + Iminoglycine + Thiocarboxy-[sulfur-carrier protein] => 2-[(2R,5Z)-2-Carboxy-4-methylthiazol-5(2H)-ylidene]ethyl phosphate. 1-Deoxy-D-xylulose 5-phosphate + Iminoglycine + Thiocarboxy-[sulfur-carrier protein] <=> 2-[(2R,5Z)-2-Carboxy-4-methylthiazol-5(2H)-ylidene]ethyl phosphate + Sulfur-carrier protein + 2 H2O (R10247, EC 2.8.1.10). Catalysed by thiazole synthase: SH412_003836.
Step 5: 2-[(2R,5Z)-2-Carboxy-4-methylthiazol-5(2H)-ylidene]ethyl phosphate => 2-(2-Carboxy-4-methylthiazol-5-yl)ethyl phosphate. Reaction R09977. No gene is listed for this step.
Step 6: New starting compound: Aminoimidazole ribotide => 4-Amino-2-methyl-5-(phosphooxymethyl)pyrimidine. Aminoimidazole ribotide + S-Adenosyl-L-methionine <=> 4-Amino-2-methyl-5-(phosphooxymethyl)pyrimidine + 5'-Deoxyadenosine + L-Methionine + Formate + CO (R03472, EC 4.1.99.17). Catalysed by phosphomethylpyrimidine synthase: thiC (SH412_005118).
Step 7: 4-Amino-2-methyl-5-(phosphooxymethyl)pyrimidine => 4-Amino-5-hydroxymethyl-2-methylpyrimidine diphosphate. Reaction R04509. No gene is listed for this step.
Step 8: 4-Amino-5-hydroxymethyl-2-methylpyrimidine diphosphate + 2-(2-Carboxy-4-methylthiazol-5-yl)ethyl phosphate => Thiamin monophosphate. 4-Amino-5-hydroxymethyl-2-methylpyrimidine diphosphate + 2-(2-Carboxy-4-methylthiazol-5-yl)ethyl phosphate <=> Thiamin monophosphate + Diphosphate + CO2 (R10712, EC 2.5.1.3). Catalysed by thiamine-phosphate pyrophosphorylase: SH412_003964.
Step 9: Thiamin monophosphate => Thiamin diphosphate. ATP + Thiamin monophosphate <=> ADP + Thiamin diphosphate (R00617, EC 2.7.4.16). Catalysed by thiamine-monophosphate kinase: SH412_001208.

[Reaction sequence 14 (genes listed for only part of it)]
Step 1: Chorismate => 3-[(1-Carboxyvinyl)oxy]benzoate. Chorismate <=> 3-[(1-Carboxyvinyl)oxy]benzoate + H2O (R10666, EC 4.2.1.151). Catalysed by chorismate dehydratase: SH412_000812.
Step 2: 3-[(1-Carboxyvinyl)oxy]benzoate => 6-Amino-6-deoxyfutalosine. S-Adenosyl-L-methionine + 3-[(1-Carboxyvinyl)oxy]benzoate + H2O <=> 6-Amino-6-deoxyfutalosine + L-Methionine + HCO3- (R10667, EC 2.5.1.120). Catalysed by aminodeoxyfutalosine synthase: mqnE (SH412_000189).
Step 3: 6-Amino-6-deoxyfutalosine => Futalosine. 6-Amino-6-deoxyfutalosine + H2O <=> Futalosine + Ammonia (R10695, EC 3.5.4.40). Catalysed by aminodeoxyfutalosine deaminase: SH412_003819.
Step 4: Futalosine => Dehypoxanthine futalosine. Reaction R08587. No gene is listed for this step.
Step 5: Dehypoxanthine futalosine => Cyclic dehypoxanthine futalosine. Dehypoxanthine futalosine + S-Adenosyl-L-methionine <=> Cyclic dehypoxanthine futalosine + 5'-Deoxyadenosine + L-Methionine (R08588, EC 1.21.98.1). Catalysed by cyclic dehypoxanthinyl futalosine synthase: mqnC (SH412_000813).
Step 6: Cyclic dehypoxanthine futalosine => 1,4-Dihydroxy-6-naphthoate. Cyclic dehypoxanthine futalosine <=> 1,4-Dihydroxy-6-naphthoate + Glycerone (R08589, EC 4.1.99.29). Catalysed by 5,8-dihydroxy-2-naphthoate synthase: SH412_001146.

[Reaction sequence 15 (genes listed for only part of it)]
Step 1: L-Valine <=> 3-Methyl-2-oxobutanoic acid. L-Valine + 2-Oxoglutarate <=> 3-Methyl-2-oxobutanoic acid + L-Glutamate (R01214, EC 2.6.1.42). Catalysed by branched-chain amino acid aminotransferase: SH412_001769, ilvE (SH412_003619), SH412_004089.
Step 2: 3-Methyl-2-oxobutanoic acid => 2-Dehydropantoate. 5,10-Methylenetetrahydrofolate + 3-Methyl-2-oxobutanoic acid + H2O <=> Tetrahydrofolate + 2-Dehydropantoate (R01226, EC 2.1.2.11). Catalysed by 3-methyl-2-oxobutanoate hydroxymethyltransferase: panB (SH412_001309).
Step 3: 2-Dehydropantoate => (R)-Pantoate. Reaction R02472. No gene is listed for this step.
Step 4: New starting compound: L-Aspartate => beta-Alanine. L-Aspartate <=> beta-Alanine + CO2 (R00489, EC 4.1.1.11). Catalysed by aspartate 1-decarboxylase: SH412_004408.
Step 5: (R)-Pantoate + beta-Alanine => Pantothenate. ATP + (R)-Pantoate + beta-Alanine <=> AMP + Diphosphate + Pantothenate (R02473, EC 6.3.2.1). Catalysed by pantoate--beta-alanine ligase: panC (SH412_005271).

[Reaction sequence 16 (genes listed for only part of it)]
Step 1: D-Glyceraldehyde 3-phosphate => (5-Formylfuran-3-yl)methyl phosphate. (5-Formylfuran-3-yl)methyl phosphate + Orthophosphate + 2 H2O <=> 2 D-Glyceraldehyde 3-phosphate (R10935, EC 4.2.3.153). Catalysed by (5-formylfuran-3-yl)methyl phosphate synthase: SH412_003575.
Step 2: (5-Formylfuran-3-yl)methyl phosphate => [5-(Aminomethyl)furan-3-yl]methyl phosphate. Reaction R11038. No gene is listed for this step.
Step 3: [5-(Aminomethyl)furan-3-yl]methyl phosphate => [5-(Aminomethyl)furan-3-yl]methyl diphosphate. [5-(Aminomethyl)furan-3-yl]methyl phosphate + ATP <=> [5-(Aminomethyl)furan-3-yl]methyl diphosphate + ADP (R11039, EC 2.7.4.31). Catalysed by 5-(aminomethyl)-3-furanmethanol phosphate kinase: SH412_004061.
Step 4: New starting compound: L-Tyrosine => Tyramine. Reaction R00736. No gene is listed for this step.
Step 5: Tyramine => gamma-Glutamyltyramine. ATP + Tyramine + L-Glutamate <=> ADP + Orthophosphate + gamma-Glutamyltyramine (R10902, EC 6.3.4.24). Catalysed by tyramine---L-glutamate ligase: SH412_003621.
Step 6: [5-(Aminomethyl)furan-3-yl]methyl diphosphate + gamma-Glutamyltyramine => (4-{4-[2-(gamma-L-Glutamylamino)ethyl]phenoxymethyl}furan-2-yl)methanamine. [5-(Aminomethyl)furan-3-yl]methyl diphosphate + gamma-Glutamyltyramine <=> (4-{4-[2-(gamma-L-Glutamylamino)ethyl]phenoxymethyl}furan-2-yl)methanamine + Diphosphate (R11040, EC 2.5.1.131). Catalysed by (4-(4-[2-(gamma-L-glutamylamino)ethyl]phenoxymethyl)furan-2-yl)methanamine synthase: SH412_004967.

[Reaction sequence 17 (genes listed for only part of it)]
Step 1: Tetrahydrofolate => 5,10-Methylenetetrahydrofolate. 5,10-Methylenetetrahydrofolate + Glycine + H2O <=> Tetrahydrofolate + L-Serine (R00945, EC 2.1.2.1). Catalysed by glycine hydroxymethyltransferase: SH412_002644.
Step 2: 5,10-Methylenetetrahydrofolate <=> 5,10-Methenyltetrahydrofolate. 5,10-Methylenetetrahydrofolate + NADP+ <=> 5,10-Methenyltetrahydrofolate + NADPH (R01220, EC 1.5.1.5). Catalysed by methylenetetrahydrofolate/methylenetetrahydromethanopterin dehydrogenase (NADP+): SH412_003218; methylenetetrahydrofolate dehydrogenase (NADP+) / methenyltetrahydrofolate cyclohydrolase: folD (SH412_000702).
Step 3: 5,10-Methenyltetrahydrofolate <=> 10-Formyltetrahydrofolate. 5,10-Methenyltetrahydrofolate + H2O <=> 10-Formyltetrahydrofolate + H+ (R01655, EC 3.5.4.9). Catalysed by methylenetetrahydrofolate dehydrogenase (NADP+) / methenyltetrahydrofolate cyclohydrolase: folD.
Step 4: 10-Formyltetrahydrofolate => Tetrahydrofolate. Reaction R00943. No gene is listed for this step.

[Further reactions]
- Uroporphyrinogen III => Precorrin 2. 2 S-Adenosyl-L-methionine + Uroporphyrinogen III <=> 2 S-Adenosyl-L-homocysteine + Precorrin 2 (R03194, EC 2.1.1.107). Catalysed by uroporphyrinogen III methyltransferase / synthase: cobA.
- (1R,6R)-6-Hydroxy-2-succinylcyclohexa-2,4-diene-1-carboxylate => 2-Succinylbenzoate. 2-Succinylbenzoate + H2O <=> (1R,6R)-6-Hydroxy-2-succinylcyclohexa-2,4-diene-1-carboxylate (R04031, EC 4.2.1.113). Catalysed by o-succinylbenzoate synthase: menC (SH412_003652).
- Demethylmenaquinol => Menaquinol. Demethylmenaquinol + S-Adenosyl-L-methionine <=> Menaquinol + S-Adenosyl-L-homocysteine (R09736, EC 2.1.1.163). Catalysed by demethylmenaquinone methyltransferase / 2-methoxy-6-polyprenyl-1,4-benzoquinol methylase: ubiE (SH412_003127).
- 4-Hydroxybenzoate + all-trans-Polyprenyl diphosphate => 4-Hydroxy-3-polyprenylbenzoate. all-trans-Polyprenyl diphosphate + 4-Hydroxybenzoate <=> 4-Hydroxy-3-polyprenylbenzoate + Diphosphate (R05000, EC 2.5.1.39). Catalysed by 4-hydroxybenzoate polyprenyltransferase: ubiA (SH412_000185).
- 4-Hydroxy-3-polyprenylbenzoate => 2-Polyprenylphenol. 2-Polyprenylphenol + CO2 <=> 4-Hydroxy-3-polyprenylbenzoate (R04985, EC 4.1.1.98). Catalysed by 4-hydroxy-3-polyprenylbenzoate decarboxylase: SH412_003126, SH412_004611; flavin prenyltransferase: SH412_003128.
- 2-Methoxy-6-all-trans-polyprenyl-1,4-benzoquinol => 5-Methoxy-2-methyl-3-(all-trans-polyprenyl)benzene-1,4-diol. S-Adenosyl-L-methionine + 2-Methoxy-6-all-trans-polyprenyl-1,4-benzoquinol <=> S-Adenosyl-L-homocysteine + 5-Methoxy-2-methyl-3-(all-trans-polyprenyl)benzene-1,4-diol (R09737, EC 2.1.1.201). Catalysed by demethylmenaquinone methyltransferase / 2-methoxy-6-polyprenyl-1,4-benzoquinol methylase: ubiE.
- Cob(II)yrinate a,c diamide => Adenosyl cobyrinate a,c diamide. 2 ATP + 2 Cob(II)yrinate a,c diamide + [Reduced NADPH---hemoprotein reductase] <=> 2 Triphosphate + 2 Adenosyl cobyrinate a,c diamide + [Oxidized NADPH---hemoprotein reductase] (R12184, EC 2.5.1.17). Catalysed by cob(I)alamin adenosyltransferase: SH412_004000.
- D-Fructose 6-phosphate => D-Mannose 6-phosphate. D-Mannose 6-phosphate <=> D-Fructose 6-phosphate (R00772, EC 5.3.1.8). Catalysed by mannose-6-phosphate isomerase: SH412_000725, SH412_002561.
- 6-(Hydroxymethyl)-7,8-dihydropterin => Dihydropteroate. 6-(Hydroxymethyl)-7,8-dihydropterin + 4-Aminobenzoate <=> Dihydropteroate + H2O (R03066, EC 2.5.1.15). Catalysed by dihydropteroate synthase: folP (SH412_001437).
- 6-Hydroxymethyl-7,8-dihydropterin diphosphate => Dihydropteroate. 6-Hydroxymethyl-7,8-dihydropterin diphosphate + 4-Aminobenzoate <=> Diphosphate + Dihydropteroate (R03067, EC 2.5.1.15). Catalysed by dihydropteroate synthase: folP.
- Dihydropteroate => Dihydrofolate. ATP + Dihydropteroate + L-Glutamate <=> ADP + Orthophosphate + Dihydrofolate (R02237, EC 6.3.2.12, 6.3.2.17). Catalysed by dihydrofolate synthase / folylpolyglutamate synthase: SH412_005430.
- UDP-glucose => UDP-glucuronate. UDP-glucose + H2O + 2 NAD+ <=> UDP-glucuronate + 2 NADH + 2 H+ (R00286, EC 1.1.1.22). Catalysed by UDPglucose 6-dehydrogenase: SH412_002361.
- L-Gulonate => L-Gulono-1,4-lactone. L-Gulono-1,4-lactone + H2O <=> L-Gulonate (R02933, EC 3.1.1.17). Catalysed by gluconolactonase: SH412_000029, SH412_000110, SH412_000143, SH412_002079, SH412_005574, SH412_005658.
- 2-Oxo-3-hydroxy-4-phosphobutanoate <=> O-Phospho-4-hydroxy-L-threonine. O-Phospho-4-hydroxy-L-threonine + 2-Oxoglutarate <=> 2-Oxo-3-hydroxy-4-phosphobutanoate + L-Glutamate (R05085, EC 2.6.1.52). Catalysed by phosphoserine aminotransferase: serC (SH412_000822).
- 3-Amino-2-oxopropyl phosphate => Pyridoxine phosphate. 3-Amino-2-oxopropyl phosphate + 1-Deoxy-D-xylulose 5-phosphate <=> Pyridoxine phosphate + Orthophosphate + 2 H2O (R05838, EC 2.6.99.2). Catalysed by pyridoxine 5-phosphate synthase: SH412_005640.
- Pyridoxine phosphate => Pyridoxal phosphate. Pyridoxine phosphate + Oxygen <=> Hydrogen peroxide + Pyridoxal phosphate (R00278, EC 1.4.3.5). Catalysed by pyridoxamine 5'-phosphate oxidase: SH412_004215.
- (2R)-O-Phospho-3-sulfolactate => (2R)-3-Sulfolactate. (2R)-O-Phospho-3-sulfolactate + H2O <=> (2R)-3-Sulfolactate + Orthophosphate (R05789, EC 3.1.3.71). Catalysed by 2-phosphosulfolactate phosphatase: SH412_002329.
- 3-Aminopropanal => beta-Alanine. 3-Aminopropanal + NAD+ + H2O <=> beta-Alanine + NADH + H+ (R00904, EC 1.2.1.3). Catalysed by aldehyde dehydrogenase (NAD+): SH412_004133, SH412_004626.
- 8-Amino-7-(carboxyamino)nonanoate => Dethiobiotin. 8-Amino-7-(carboxyamino)nonanoate + ATP <=> Dethiobiotin + ADP + Orthophosphate (R12934, EC 6.3.3.3). Catalysed by dethiobiotin synthetase: bioD.
- 7,8-Dihydroneopterin 3'-triphosphate => 7,8-Dihydroneopterin. 7,8-Dihydroneopterin 3'-triphosphate + 3 H2O <=> 7,8-Dihydroneopterin + 3 Orthophosphate (R04620, EC 3.1.3.1). Catalysed by alkaline phosphatase D: SH412_005119.
- Chorismate => 4-Amino-4-deoxychorismate. Chorismate + L-Glutamine <=> 4-Amino-4-deoxychorismate + L-Glutamate (R01716, EC 2.6.1.85). Catalysed by para-aminobenzoate synthetase component I: pabB (SH412_003701).
- gamma-Tocopherol => alpha-Tocopherol. S-Adenosyl-L-methionine + gamma-Tocopherol <=> S-Adenosyl-L-homocysteine + alpha-Tocopherol (R07236, EC 2.1.1.95). Catalysed by tocopherol O-methyltransferase: SH412_005372.
- delta-Tocopherol => beta-Tocopherol. delta-Tocopherol + S-Adenosyl-L-methionine <=> beta-Tocopherol + S-Adenosyl-L-homocysteine (R07504, EC 2.1.1.95). Catalysed by tocopherol O-methyltransferase: SH412_005372.
- Phylloquinone => Phylloquinol. Phylloquinone + NADH + H+ <=> Phylloquinol + NAD+ (R03816, EC 1.6.5.2). Catalysed by NAD(P)H dehydrogenase (quinone): wrbA (SH412_000498).
- Heme => Heme O. Heme + H2O + trans,trans-Farnesyl diphosphate <=> Heme O + Diphosphate (R07411, EC 2.5.1.141). Catalysed by heme o synthase: cyoE (SH412_005065).
- GTP => 7,8-Dihydroneopterin 3'-triphosphate. GTP + H2O <=> 7,8-Dihydroneopterin 3'-triphosphate + Formate (R00424, EC 3.5.4.16). Catalysed by GTP cyclohydrolase IA: folE (SH412_000724).
- 7,8-Dihydroneopterin 3'-triphosphate => 6-Pyruvoyltetrahydropterin. 7,8-Dihydroneopterin 3'-triphosphate <=> 6-Pyruvoyltetrahydropterin + Triphosphate (R04286, EC 4.2.3.12). Catalysed by 6-pyruvoyltetrahydropterin/6-carboxytetrahydropterin synthase: SH412_002723, SH412_005166.
- 4-Methyl-5-(2-phosphooxyethyl)thiazole + 4-Amino-5-hydroxymethyl-2-methylpyrimidine diphosphate => Thiamin monophosphate. 4-Amino-5-hydroxymethyl-2-methylpyrimidine diphosphate + 4-Methyl-5-(2-phosphooxyethyl)thiazole <=> Diphosphate + Thiamin monophosphate (R03223, EC 2.5.1.3). Catalysed by thiamine-phosphate pyrophosphorylase: SH412_003964.
- Menaquinone => Menaquinol. Menaquinone + H+ + NADH <=> Menaquinol + NAD+ (R02964, EC 1.6.5.2). Catalysed by NAD(P)H dehydrogenase (quinone): wrbA.
- NAD+ => NADP+. ATP + NAD+ <=> ADP + NADP+ (R00104, EC 2.7.1.23). Catalysed by NAD+ kinase: SH412_001434.
- Tetrahydrofolate <=> THF-L-glutamate. ATP + Tetrahydrofolate + L-Glutamate <=> ADP + Orthophosphate + THF-L-glutamate (R00942, EC 6.3.2.17). Catalysed by dihydrofolate synthase / folylpolyglutamate synthase: SH412_005430.
- UDP-glucuronate <=> UDP-D-galacturonate (R01385, EC 5.1.3.6). Catalysed by UDP-glucuronate 4-epimerase: SH412_002362.
- Enzyme N6-(dihydrolipoyl)lysine <=> Enzyme N6-(lipoyl)lysine. Enzyme N6-(dihydrolipoyl)lysine + NAD+ <=> Enzyme N6-(lipoyl)lysine + NADH + H+ (R07618, EC 1.8.1.4). Catalysed by dihydrolipoyl dehydrogenase: lpdA (SH412_001094), lpdA (SH412_001929).
- L-Methionine => S-Adenosyl-L-methionine. Orthophosphate + Diphosphate + S-Adenosyl-L-methionine <=> ATP + L-Methionine + H2O (R00177, EC 2.5.1.6). Catalysed by S-adenosylmethionine synthetase: metK (SH412_004046), SH412_005611.
- Cob(I)alamin => Cobamide coenzyme. ATP + Cob(I)alamin <=> Triphosphate + Cobamide coenzyme (R01492, EC 2.5.1.17). Catalysed by cob(I)alamin adenosyltransferase: SH412_004000.
- Biopterin => Tetrahydrobiopterin. Tetrahydrobiopterin + 2 NADP+ <=> Biopterin + 2 NADPH + 2 H+ (R01812, EC 1.5.1.33). Catalysed by pteridine reductase: SH412_001913.
- 5,6,7,8-Tetrahydromethanopterin => Tetrahydrosarcinapterin. ATP + 5,6,7,8-Tetrahydromethanopterin + L-Glutamate <=> ADP + Orthophosphate + Tetrahydrosarcinapterin (R09594, EC 6.3.2.33). Catalysed by tetrahydromethanopterin:alpha-L-glutamate ligase: SH412_003488.
- L-Cysteine => [Enzyme]-S-sulfanylcysteine. [Enzyme]-cysteine + L-Cysteine <=> [Enzyme]-S-sulfanylcysteine + L-Alanine (R07460, EC 2.8.1.7). Catalysed by cysteine desulfurase: SH412_003733, SH412_004882, SH412_005220.
- Octanoic acid => [Lipoyl-carrier protein E2]-N6-octanoyl-L-lysine. ATP + Octanoic acid + Lipoyl-carrier protein E2 <=> [Lipoyl-carrier protein E2]-N6-octanoyl-L-lysine + AMP + Diphosphate (R12429, EC 6.3.1.20). Catalysed by lipoate---protein ligase: SH412_001928.
- Biopterin => 7,8-Dihydrobiopterin. 7,8-Dihydrobiopterin + NADP+ <=> Biopterin + NADPH + H+ (R12644, EC 1.5.1.33). Catalysed by pteridine reductase: SH412_001913.
- 7,8-Dihydrobiopterin => Tetrahydrobiopterin. Tetrahydrobiopterin + NADP+ <=> 7,8-Dihydrobiopterin + NADPH + H+ (R11765, EC 1.5.1.33). Catalysed by pteridine reductase: SH412_001913.
- THF-polyglutamate <=> THF-polyglutamate. ATP + THF-polyglutamate(n) + L-Glutamate <=> ADP + Orthophosphate + THF-polyglutamate(n+1) (R04241, EC 6.3.2.17). Catalysed by dihydrofolate synthase / folylpolyglutamate synthase: SH412_005430.

[Other genes on the map]
- folK (SH412_001200): 2-amino-4-hydroxy-6-hydroxymethyldihydropteridine diphosphokinase [K00950; EC 2.7.6.3]

Name of this pathway: Biosynthesis of cofactors - Planctellipticum variicoloris
KEGG pathway pvar01240
Class: Pathway map

[Modules complete in this genome]
- Adenine ribonucleotide biosynthesis, IMP => ADP,ATP (M00049)
- Pyrimidine ribonucleotide biosynthesis, UMP => UDP/UTP,CDP/CTP (M00052)
- NAD biosynthesis, aspartate => quinolinate => NAD (M00115)
- Coenzyme A biosynthesis, pantothenate => CoA (M00120)
- Biotin biosynthesis, pimeloyl-ACP/CoA => biotin (M00123)
- Lipoic acid biosynthesis, plants and bacteria, octanoyl-ACP => dihydrolipoyl-E2/H (M00881)
- Molybdenum cofactor biosynthesis, GTP => molybdenum cofactor (M00880)
- Heme biosynthesis, bacteria, glutamyl-tRNA => coproporphyrin III => heme (M00926)
